One subsystem of Path2Models BMID000000140569, a genome-scale metabolic model of Synechococcus sp. (strain CC9605): 8 reactions and 1 gene.
The model assigns no subsystems; reactions are grouped by the KEGG pathway of their KEGG reaction, so a group may be only a fragment of its pathway. Arrows are two-way because the pipeline did not curate directions.

- H2O + 3-Hydroxy-5,9,17-trioxo-4,5:9,10-disecoandrosta-1(10),2-dien-4-oate ⇌ H(+) + 2-Hydroxy-cis-hex-2,4-dienoate + 9,17-dioxo-1,2,3,4,10,19-hexanorandrostan-5-oate in the intracellular. 4,5:9,10-diseco-3-hydroxy-5,9,17-trioxoandrosta-1(10),2-diene-4-oate hydrolase ( (2Z,4Z)-2-hydroxyhexa-2,4-dienoate-forming) (EC 3.7.1.17), no gene assigned.
- H(+) + 3-Hydroxy-5,9,17-trioxo-4,5:9,10-disecoandrosta-1(10),2-dien-4-oate ⇌ 3,4-dihydroxy-9,10-secoandrosta-1,3,5(10)-triene-9,17-dione + dioxygen in the intracellular. 3,4-Dihydroxy-9,10-secoandrosta-1,3,5(10)-triene-9,17-dione:oxygen 4,5-oxidoreductase (decyclizing) (EC 1.13.11.25), no gene assigned.
- H(+) + H2O + 3,4-dihydroxy-9,10-secoandrosta-1,3,5(10)-triene-9,17-dione + flavin mononucleotide ⇌ FMNH2 + dioxygen + 3-hydroxy-9,10-secoandrosta-1,3,5(10)-triene-9,17-dione in the intracellular. 3-hydroxy-9,10-secoandrosta-1,3,5(10)-triene-9,17-dione,FMNH2:oxygen oxidoreductase (EC 1.14.14.12), no gene assigned.
- 3-hydroxy-9,10-secoandrosta-1,3,5(10)-triene-9,17-dione ⇌ 9alpha-hydroxyandrosta-1,4-diene-3,17-dione in the intracellular. R09885, no gene assigned.
- H2O + 9alpha-hydroxyandrosta-1,4-diene-3,17-dione + NAD(+) ⇌ H(+) + NADH(2-) + androsta-1,4-diene-3,17-dione + dioxygen in the intracellular. androsta-1,4-diene-3,17-dione,NADH:oxygen oxidoreductase (9alpha-hydroxylating) (EC 1.14.13.142), no gene assigned.
- androstenedione + an oxidized electron acceptor ⇌ AH2 + androsta-1,4-diene-3,17-dione in the intracellular. androstenedione:acceptor Delta1-oxidoreductase (EC 1.3.99.4), no gene assigned.
- H2O + 3-oxocholest-4-en-26-ol + NAD(+) ⇌ H(+) + NADH(2-) + dioxygen + cholest-4-en-3-one in the intracellular. cholest-4-en-3-one,NADH:oxygen oxidoreductase (26-hydroxylating) (EC 1.14.13.141), no gene assigned.
- cholesterol + dioxygen ⇌ hydrogen peroxide + cholest-4-en-3-one in the intracellular. Cholesterol:oxygen oxidoreductase (EC 1.1.3.6), encoded by MetaCyc_GJ7R_855_MONOMER.

Subsystem: Steroid degradation